AGORA2 Streptococcus mutans 5SM3: Heme synthesis
Organism: Streptococcus mutans 5SM3
7 reactions and 2 genes.

reaction | equation | compartment | EC | gene rule | PMID
Ferrochelatase, Cytosol | Fe2+ + Protoporphyrin -> 2 H+ + Protoheme | cytosol | - | SMU50_RS03020 | -
glutamate-1-semialdehyde aminotransferase | L-Glutamate 1-semialdehyde <-> 5-Amino-4-oxopentanoate | cytosol | 5.4.3.8 | - | -
Porphobilinogen Synthase | 2 5-Amino-4-oxopentanoate -> 2 H2O + H+ + Porphobilinogen | cytosol | 4.2.1.24 | - | -
Hydroxymethylbilane Synthase | H2O + 4 Porphobilinogen -> Hydroxymethylbilane + 4 Ammonium | cytosol | 2.5.1.61, 4.3.1.8 | - | -
Uroporphyrinogen-Iii Synthase | Hydroxymethylbilane -> H2O + Uroporphyrinogen III | cytosol | 4.2.1.75 | - | -
Uroporphyrinogen Decarboxylase (Uroporphyrinogen Iii) | 4 H+ + Uroporphyrinogen III -> 4 CO2 + Coproporphyrinogen III | cytosol | 4.1.1.37 | - | -
Coproporphyrinogen Oxidase (O2 Required) | Coproporphyrinogen III + 2 H+ + O2 -> 2 CO2 + 2 H2O + Protoporphyrinogen IX | cytosol | 1.3.3.3 | SMU50_RS05915 | -